Pyrimidine metabolism in Pelosinus fermentans JBW45
Subsystem of KBase model GCF_000271665.2, a genome-scale metabolic model of Pelosinus fermentans JBW45. It holds 43 reactions and 35 genes.
The model file names no subsystems; reactions are grouped by the subsystem or pathway that their identifiers have in BiGG, VMH, KEGG or MetaCyc, so a group may be only a fragment of its pathway.

1. ATP:CMP phosphotransferase, EC 2.7.4.14, 2.7.4.25
   ATP + CMP + H+ <-> ADP + CDP  (cytosol)
   Genes: JBW_RS11810

2. ATP:CDP phosphotransferase, EC 2.7.4.6
   ATP + CDP <-> ADP + CTP  (cytosol)
   Genes: JBW_RS10450

3. 2'-Deoxyuridine 5'-triphosphate:oxydized-thioredoxin 2'-oxidoreductase, EC 1.17.4.2
   CTP + trdrd -> H2O + dCTP + trdox  (cytosol)
   Genes: JBW_RS05635 and JBW_RS10200

4. ATP:dCDP phosphotransferase, EC 2.7.4.6
   ATP + dCDP <-> ADP + dCTP  (cytosol)
   Genes: JBW_RS10450

5. NADPH:oxidized-thioredoxin oxidoreductase, EC 1.6.4.5, 1.8.1.9
   NADPH + H+ + trdox <-> NADP + trdrd  (cytosol)
   Genes: JBW_RS02215 and JBW_RS14050 and JBW_RS14735

6. 2'-Deoxyuridine 5'-triphosphate:oxydized-thioredoxin 2'-oxidoreductase, EC 1.17.4.2
   UTP + trdrd -> H2O + dUTP + trdox  (cytosol)
   Genes: JBW_RS05635 and JBW_RS10200

7. ATP:dUDP phosphotransferase, EC 2.7.4.6
   ATP + dUDP <-> ADP + dUTP  (cytosol)
   Genes: JBW_RS10450

8. dUTP nucleotidohydrolase, EC 3.6.1.19, 3.6.1.23
   H2O + dUTP -> PPi + 2 H+ + dUMP  (cytosol)
   Genes: JBW_RS11515

9. 2'-Deoxyuridine 5'-monophosphate phosphohydrolase, EC 3.1.3.5
   H2O + dUMP -> Phosphate + Deoxyuridine  (cytosol)
   Genes: (JBW_RS05880 and JBW_RS01235) or JBW_RS11185

10. deoxyuridine:orthophosphate 2-deoxy-D-ribosyltransferase, EC 2.4.2.1, 2.4.2.23, 2.4.2.3
   Phosphate + Deoxyuridine <-> Uracil + deoxyribose-1-phosphate  (cytosol)
   Genes: (JBW_RS14770 and JBW_RS06395) or JBW_RS18610

11. uracil hydro-lyase (adding D-ribose 5-phosphate;pseudouridine-5'-phosphate-forming), EC 3.2.-.-, 4.2.1.70
   Uracil + ribose-5-phosphate -> H2O + Pseudouridine 5'-phosphate  (cytosol)
   Genes: (JBW_RS11555 and JBW_RS18985) or (JBW_RS14220 and JBW_RS11830 and JBW_RS10275)

12. UMP:diphosphate phospho-alpha-D-ribosyltransferase, EC 2.4.2.9
   Uracil + PRPP -> PPi + H+ + UMP  (cytosol)
   Genes: JBW_RS10280 and JBW_RS17240

13. Uridine 5'-monophosphate phosphohydrolase, EC 3.1.3.5
   H2O + UMP -> Phosphate + Uridine  (cytosol)
   Genes: JBW_RS01235 and JBW_RS05880

14. Uridine:phosphate alpha-D-ribosyltransferase, EC 2.4.2.2, 2.4.2.3
   Phosphate + Uridine <-> Uracil + Ribose 1-phosphate  (cytosol)
   Genes: JBW_RS18610

15. Cytidine:orthophosphate alpha-D-ribosyltransferase, EC 2.4.2.2
   Phosphate + Cytidine <-> Cytosine + Ribose 1-phosphate  (cytosol)
   Genes: JBW_RS18610

16. GTP:uridine 5'-phosphotransferase, EC 2.7.1.48
   GTP + Uridine <-> GDP + H+ + UMP  (cytosol)
   Genes: JBW_RS14090

17. ATP:uridine 5'-phosphotransferase, EC 2.7.1.48
   ATP + Uridine <-> ADP + H+ + UMP  (cytosol)
   Genes: JBW_RS14090

18. ITP:uridine 5'-phosphotransferase, EC 2.7.1.48
   ITP + Uridine <-> H+ + IDP + UMP  (cytosol)
   Genes: JBW_RS14090

19. ITP:cytidine 5'-phosphotransferase, EC 2.7.1.48
   ITP + Cytidine <-> CMP + H+ + IDP  (cytosol)
   Genes: JBW_RS11810

20. Cytidine aminohydrolase, EC 3.5.4.5
   H2O + H+ + Cytidine <-> NH3 + Uridine  (cytosol)
   Genes: JBW_RS09400 and JBW_RS18620

21. 5,10-Methylenetetrahydrofolate:dUMP C-methyltransferase, EC 2.1.1.45
   5-10-Methylenetetrahydrofolate + dUMP -> dTMP + Dihydrofolate  (cytosol)

22. Thymidylate 5'-phosphohydrolase, EC 3.1.3.35, 3.1.3.5
   H2O + dTMP -> Phosphate + Thymidine  (cytosol)
   Genes: JBW_RS01235 and JBW_RS05880

23. ATP:dTMP phosphotransferase, EC 2.7.4.12, 2.7.4.13, 2.7.4.9
   ATP + H+ + dTMP <-> ADP + dTDP  (cytosol)
   Genes: JBW_RS02420

24. ATP:dTDP phosphotransferase, EC 2.7.4.6
   ATP + dTDP <-> ADP + TTP  (cytosol)
   Genes: JBW_RS10450

25. UTP:ammonia ligase(ADP-forming), EC 6.3.4.2
   ATP + NH3 + UTP <-> ADP + Phosphate + CTP + 2 H+  (cytosol)
   Genes: JBW_RS20290

26. ATP:dCMP phosphotransferase, EC 2.7.4.14, 2.7.4.25
   ATP + H+ + dCMP <-> ADP + dCDP  (cytosol)
   Genes: JBW_RS11810

27. 2'-Deoxycytidine 5'-monophosphate phosphohydrolase, EC 3.1.3.-, 3.1.3.5
   H2O + dCMP -> Phosphate + Deoxycytidine  (cytosol)
   Genes: JBW_RS05880 and JBW_RS01235

28. Deoxycytidine aminohydrolase, EC 3.5.4.14, 3.5.4.5
   H2O + H+ + Deoxycytidine -> NH3 + Deoxyuridine  (cytosol)
   Genes: JBW_RS09400 and JBW_RS18620

29. dCMP aminohydrolase, EC 3.5.4.12
   H2O + H+ + dCMP -> NH3 + dUMP  (cytosol)
   Genes: JBW_RS02810

30. Orotidine-5'-phosphate:diphosphate phospho-alpha-D-ribosyl-transferase, EC 2.4.2.10
   PRPP + Orotate -> PPi + H+ + Orotidylic acid  (cytosol)
   Genes: JBW_RS13590

31. orotidine-5'-phosphate carboxy-lyase (UMP-forming), EC 4.1.1.23
   H+ + Orotidylic acid -> CO2 + UMP  (cytosol)
   Genes: JBW_RS13595

32. (S)-Dihydroorotate amidohydrolase, EC 3.5.2.3
   H2O + S-Dihydroorotate <-> H+ + N-Carbamoyl-L-aspartate  (cytosol)
   Genes: JBW_RS13620

33. Cytidine-5'-monophosphate phosphohydrolase, EC 3.1.3.5, 3.1.3.91
   H2O + CMP -> Phosphate + Cytidine  (cytosol)
   Genes: JBW_RS05880 and JBW_RS01235

34. GTP:cytidine 5'-phosphotransferase, EC 2.7.1.-, 2.7.1.48
   GTP + Cytidine <-> GDP + CMP + H+  (cytosol)
   Genes: JBW_RS14090

35. ATP:cytidine 5'-phosphotransferase, EC 2.7.1.-, 2.7.1.213, 2.7.1.48
   ATP + Cytidine <-> ADP + CMP + H+  (cytosol)
   Genes: JBW_RS14090

36. UTP:cytidine 5'-phosphotransferase, EC 2.7.1.48
   UTP + Cytidine <-> UDP + CMP + H+  (cytosol)
   Genes: JBW_RS14090

37. P1,P4-bis(5'-uridyl)-tetraphosphate uridylohydrolase, EC 3.6.1.17
   H2O + UppppU -> UTP + H+ + UMP  (cytosol)
   Genes: JBW_RS09340

38. UTP:L-glutamine amido-ligase (ADP-forming), EC 6.3.4.2
   H2O + ATP + L-Glutamine + UTP -> ADP + Phosphate + L-Glutamate + CTP + 2 H+  (cytosol)
   Genes: JBW_RS20290

39. ATP:UDP phosphotransferase, EC 2.7.4.6
   ATP + UDP <-> ADP + UTP  (cytosol)
   Genes: JBW_RS10450

40. hydrogen-carbonate:L-glutamine amido-ligase (ADP-forming, carbamate-phosphorylating), EC 6.3.5.5
   H2O + 2 ATP + L-Glutamine + H2CO3 -> 2 ADP + Phosphate + L-Glutamate + 2 H+ + Carbamoylphosphate  (cytosol)
   Genes: JBW_RS13610 and JBW_RS13615

41. Carbamoyl-phosphate:L-aspartate carbamoyltransferase, EC 2.1.3.2
   L-Aspartate + Carbamoylphosphate -> Phosphate + H+ + N-Carbamoyl-L-aspartate  (cytosol)
   Genes: JBW_RS13625

42. 5,6-Dihydrouracil amidohydrolase, EC 3.5.2.2
   H2O + Hydrouracil -> H+ + 3-Ureidopropanoate  (cytosol)
   Genes: JBW_RS12530

43. 5,6-Dihydrothymine amidohydrolase, EC 3.5.2.2
   H2O + Dihydrothymine -> H+ + 3-Ureidoisobutyrate  (cytosol)
   Genes: JBW_RS12530